# Cardiolipin Biosynthesis CL(a-13:0/i-13:0/a-25:0/i-21:0)[rac] (SMP0379550)

Organism: Homo sapiens
Category: Metabolite Pathway / Metabolic

## Description
Cardiolipin (CL) is an important component of the inner mitochondrial membrane where it constitutes about 20% of the total lipid composition. It is essential for the optimal function of numerous enzymes that are involved in mitochondrial energy metabolism (Wikipedia). Cardiolipin biosynthesis occurs mainly in the mitochondria, but there also exists an alternative synthesis route for CDP-diacylglycerol that takes place in the endoplasmic reticulum. This second route may supplement this pathway. All membrane-localized enzymes are coloured dark green in the image. First, dihydroxyacetone phosphate (or glycerone phosphate) from glycolysis is used by the cytosolic enzyme glycerol-3-phosphate dehydrogenase [NAD(+)] to synthesize sn-glycerol 3-phosphate. Second, the mitochondrial outer membrane enzyme glycerol-3-phosphate acyltransferase esterifies an acyl-group to the sn-1 position of sn-glycerol 3-phosphate to form 1-acyl-sn-glycerol 3-phosphate (lysophosphatidic acid or LPA). Third, the enzyme 1-acyl-sn-glycerol-3-phosphate acyltransferase converts LPA into phosphatidic acid (PA or 1,2-diacyl-sn-glycerol 3-phosphate) by esterifying an acyl-group to the sn-2 position of the glycerol backbone. PA is then transferred to the inner mitochondrial membrane to continue cardiolipin synthesis. Fourth, magnesium-dependent phosphatidate cytidylyltransferase catalyzes the conversion of PA into CDP-diacylglycerol. Fifth, CDP-diacylglycerol--glycerol-3-phosphate 3-phosphatidyltransferase synthesizes phosphatidylglycerophosphate (PGP). Sixth, phosphatidylglycerophosphatase and protein-tyrosine phosphatase dephosphorylates PGP to form phosphatidylglycerol (PG). Last, cardiolipin synthase catalyzes the synthesis of cardiolipin by transferring a phosphatidyl group from a second CDP-diacylglycerol to PG. It requires a divalent metal cation cofactor.

## References
PMID 16678169, PMID 21173190, PMID 22409430, PMID 16460752, PMID 24549054, PMID 7772607, PMID 14702039, PMID 17974005